One subsystem of scoGEM, a genome-scale metabolic model of Streptomyces coelicolor A3(2): 2 reactions and 1 gene.
The model file names no subsystems; reactions are grouped by the subsystem or pathway that their identifiers have in BiGG, VMH, KEGG or MetaCyc, so a group may be only a fragment of its pathway.

- Acetyl-CoA + L-Cysteine -> N-Acetyl-L-Cysteine + CoA in the cytoplasm. N-acetylcysteine synthase (putative acyl-transferase), encoded by SCO5134.
- N-Acetyl-L-Cysteine [cytoplasm] <-> N-Acetyl-L-Cysteine [extracellular]. N-acetylcysteine transport, no gene assigned.

Subsystem: Methionine and Cysteine Metabolism